model_modified (SysBioChalmers/EnzymeConstrained_humanModels): Eicosanoid metabolism
Organism: Homo sapiens
5 reactions and 7 genes.

1. HMR_8546
   (13E)-11alpha-hydroxy-9,15-dioxoprost-13-enoate + H+ + NADPH <-> NADP+ + prostaglandin E1  (cytosol)
   Genes: CBR1

2. HMR_8548, EC 2.3.2.2
   H2O + leukotriene C4 <-> glutamate + LTD4  (endoplasmic reticulum)
   Genes: GGT5 or GGT1 or GGT7

3. HMR_8549
   H2O + leukotriene F4 <-> glutamate + leukotriene E4  (cytosol)

4. HMR_8556, EC 1.14.14.1
   arachidonate + H+ + NADPH + O2 -> 10-HETE + H2O + NADP+  (endoplasmic reticulum)
   Genes: CYP4F12

5. HMR_8560, EC 5.3.99.3
   prostaglandin E2 <-> prostaglandin H2  (endoplasmic reticulum)
   Genes: PTGES3 or PTGES2